Pyridoxin (Vitamin B6) Biosynthesis in Bacillus subtilis subsp. subtilis str. 168
Subsystem of Bacillus subtilis subsp. subtilis str. 168 SEED model (ModelSEED/ProjectNotebooks), a genome-scale metabolic model of Bacillus subtilis subsp. subtilis str. 168. It holds 3 reactions and 4 genes.

1. D-erythrose 4-phosphate:NAD+ oxidoreductase, EC 1.2.1.72
   H2O + NAD + D-Erythrose4-phosphate <-> NADH + 2 H+ + 4-Phosphoerythronate  (cytosol)
   Genes: peg.3400

2. O-Phospho-4-hydroxy-L-threonine:2-oxoglutarate aminotransferase, EC 2.6.1.52
   2-Oxoglutarate + 4-(Phosphonooxy)-threonine <-> L-Glutamate + 2-Oxo-3-hydroxy-4-phosphobutanoate  (cytosol)
   Genes: peg.1002

3. rxn05144
   L-Glutamine + Glyceraldehyde3-phosphate + D-Ribulose5-phosphate -> 3 H2O + Phosphate + Pyridoxal phosphate + L-Glutamate + 2 H+  (cytosol)
   Genes: peg.11 and peg.12